One subsystem of EMBL GEMs Prevotella oulorum JCM 14966, a genome-scale metabolic model of Prevotella oulorum JCM 14966: 9 reactions and 7 genes.
The model file names no subsystems; reactions are grouped by the subsystem or pathway that their identifiers have in BiGG, VMH, KEGG or MetaCyc, so a group may be only a fragment of its pathway.

- ATP + Formate + 5,6,7,8-Tetrahydrofolate -> 10-Formyltetrahydrofolate + ADP + Phosphate in the cytosol. Formate-tetrahydrofolate ligase (EC 6.3.4.3), encoded by WP_025070450.1 or WP_025070799.1.
- H2O + 5,10-Methenyltetrahydrofolate <-> 10-Formyltetrahydrofolate + H+ in the cytosol. Methenyltetrahydrofolate cyclohydrolase (EC 3.5.4.9), encoded by WP_025070450.1 or WP_025070799.1.
- Glycolaldehyde + H2O + NAD+ -> Glycolate + 2 H+ + NADH in the cytosol. Glycolaldehyde dehydrogenase (EC 1.2.1.21), no gene assigned.
- ATP + 2 Amino 4 hydroxy 6 hydroxymethyl 7 8 dihydropteridine -> AMP + H+ + 2 Amino 4 hydroxy 6 hydroxymethyl 7 8 dihydropteridine diphosphate in the cytosol. 2-amino-4-hydroxy-6-hydroxymethyldihydropteridine diphosphokinase, encoded by WP_025070634.1.
- 4-Aminobenzoate + 2 Amino 4 hydroxy 6 hydroxymethyl 7 8 dihydropteridine diphosphate -> Dihydropteroate + Diphosphate in the cytosol. Dihydropteroate synthase (EC 2.5.1.15), encoded by WP_025069770.1.
- 5,10-Methylenetetrahydrofolate + NADP+ <-> 5,10-Methenyltetrahydrofolate + NADPH in the cytosol. Methylenetetrahydrofolate dehydrogenase (NADP) (EC 1.5.1.5), encoded by WP_025070799.1.
- H2O + 5,10-Methenyltetrahydrofolate -> 5-Formyltetrahydrofolate + H+ in the cytosol. Tetrahydrofolate aminomethyltransferase (EC 2.1.2.10), encoded by WP_025070351.1.
- 5-Formyltetrahydrofolate + ATP -> ADP + 5,10-Methenyltetrahydrofolate + Phosphate in the cytosol. 5 formethyltetrahydrofolate cyclo ligase (EC 6.3.3.2), encoded by WP_025071174.1.
- 2 H+ + 5,10-Methylenetetrahydrofolate + NADPH -> 5-Methyltetrahydrofolate + NADP+ in the cytosol. 5 10 methylenetetrahydrofolatereductase  NADPH (EC 1.5.1.20), encoded by WP_025070373.1.

Genes: WP_025069770.1, WP_025071174.1, WP_025070450.1, WP_025070799.1, WP_025070634.1, WP_025070373.1, WP_025070351.1

Subsystem: Folate Metabolism